Pathway: Metabolic pathways - Bos indicus (zebu cattle) (part 6 of 14)
KEGG pathway biu01100
Organism: Bos indicus (zebu cattle) (Eukaryotes > Animals > Mammals > Artiodactyla)
The steps and any description are KEGG's general ones. This genome's genes are matched to them by orthology.

[Tetrahydrofolate biosynthesis, GTP => THF (module M00126, partly present)]
3. 2,5-Diaminopyrimidine nucleoside triphosphate <=> 2,5-Diamino-6-(5'-triphosphoryl-3',4'-trihydroxy-2'-oxopentyl)-amino-4-oxopyrimidine. Reaction R05048 (GCH1), as in step 3 of module M00842.
4. 2,5-Diamino-6-(5'-triphosphoryl-3',4'-trihydroxy-2'-oxopentyl)-amino-4-oxopyrimidine <=> 7,8-Dihydroneopterin 3'-triphosphate. Reaction R04639 (GCH1), as in step 4 of module M00842.
5. 7,8-Dihydroneopterin 3'-triphosphate <=> Dihydroneopterin phosphate. Reaction R04638. No gene is listed for this step.
6. Dihydroneopterin phosphate <=> 7,8-Dihydroneopterin. Reaction R04621. No gene is listed for this step.
* Alternative to steps 5-6: 7,8-Dihydroneopterin 3'-triphosphate <=> 7,8-Dihydroneopterin. 7,8-Dihydroneopterin 3'-triphosphate + 3 H2O <=> 7,8-Dihydroneopterin + 3 Orthophosphate (R04620, EC 3.1.3.1). Catalysed by alkaline phosphatase: 109572075, ALPL (109574186), 109575963, 109577003, 109577007, 109577011.
7. 7,8-Dihydroneopterin <=> 6-(Hydroxymethyl)-7,8-dihydropterin. Reaction R03504. No gene is listed for this step.
8. 6-(Hydroxymethyl)-7,8-dihydropterin <=> 6-Hydroxymethyl-7,8-dihydropterin diphosphate. Reaction R03503. No gene is listed for this step.
9. From the product of step 7: 6-(Hydroxymethyl)-7,8-dihydropterin <=> Dihydropteroate. Reaction R03066. No gene is listed for this step.
10. From the product of step 8: 6-Hydroxymethyl-7,8-dihydropterin diphosphate <=> Dihydropteroate. Reaction R03067. No gene is listed for this step.
11. Dihydropteroate <=> Dihydrofolate. ATP + Dihydropteroate + L-Glutamate <=> ADP + Orthophosphate + Dihydrofolate (R02237, EC 6.3.2.17). Catalysed by folylpolyglutamate synthase: FPGS (109565652).
12. Dihydrofolate <=> Tetrahydrofolate. Tetrahydrofolate + NAD+ <=> Dihydrofolate + NADH + H+ (R00936, EC 1.5.1.3). Catalysed by dihydrofolate reductase: DHFR (109562287). Alternatively: Tetrahydrofolate + NADP+ <=> Dihydrofolate + NADPH + H+ (R00939, EC 1.5.1.3). Catalysed by dihydrofolate reductase: DHFR.

[De novo purine biosynthesis, PRPP + glutamine => IMP (module M00048, partly present)]
1. 5-Phospho-alpha-D-ribose 1-diphosphate + L-Glutamine <=> 5-Phosphoribosylamine. 5-Phosphoribosylamine + Diphosphate + L-Glutamate <=> L-Glutamine + 5-Phospho-alpha-D-ribose 1-diphosphate + H2O (R01072, EC 2.4.2.14). Catalysed by amidophosphoribosyltransferase: PPAT (109560493).
2. 5-Phosphoribosylamine <=> 5'-Phosphoribosylglycinamide. ATP + 5-Phosphoribosylamine + Glycine <=> ADP + Orthophosphate + 5'-Phosphoribosylglycinamide (R04144, EC 6.3.4.13). Catalysed by phosphoribosylamine--glycine ligase / phosphoribosylglycinamide formyltransferase / phosphoribosylformylglycinamidine cyclo-ligase: GART (109567366).
3. 5'-Phosphoribosylglycinamide <=> 5'-Phosphoribosyl-N-formylglycinamide. 10-Formyltetrahydrofolate + 5'-Phosphoribosylglycinamide <=> Tetrahydrofolate + 5'-Phosphoribosyl-N-formylglycinamide (R04325, EC 2.1.2.2). Catalysed by phosphoribosylamine--glycine ligase / phosphoribosylglycinamide formyltransferase / phosphoribosylformylglycinamidine cyclo-ligase: GART.
4. 5'-Phosphoribosyl-N-formylglycinamide <=> 2-(Formamido)-N1-(5'-phosphoribosyl)acetamidine. ATP + 5'-Phosphoribosyl-N-formylglycinamide + L-Glutamine + H2O <=> ADP + Orthophosphate + 2-(Formamido)-N1-(5'-phosphoribosyl)acetamidine + L-Glutamate (R04463, EC 6.3.5.3). Catalysed by phosphoribosylformylglycinamidine synthase: PFAS (109574350).
5. 2-(Formamido)-N1-(5'-phosphoribosyl)acetamidine <=> Aminoimidazole ribotide. ATP + 2-(Formamido)-N1-(5'-phosphoribosyl)acetamidine <=> ADP + Orthophosphate + Aminoimidazole ribotide (R04208, EC 6.3.3.1). Catalysed by phosphoribosylamine--glycine ligase / phosphoribosylglycinamide formyltransferase / phosphoribosylformylglycinamidine cyclo-ligase: GART.
6. Aminoimidazole ribotide <=> 5-Carboxyamino-1-(5-phospho-D-ribosyl)imidazole. Reaction R07404. No gene is listed for this step.
7. 5-Carboxyamino-1-(5-phospho-D-ribosyl)imidazole <=> 1-(5-Phospho-D-ribosyl)-5-amino-4-imidazolecarboxylate. Reaction R07405. No gene is listed for this step.
* Alternative to steps 6-7: Aminoimidazole ribotide <=> 1-(5-Phospho-D-ribosyl)-5-amino-4-imidazolecarboxylate. 1-(5-Phospho-D-ribosyl)-5-amino-4-imidazolecarboxylate <=> Aminoimidazole ribotide + CO2 (R04209, EC 4.1.1.21). Catalysed by phosphoribosylaminoimidazole carboxylase / phosphoribosylaminoimidazole-succinocarboxamide synthase: PAICS (109560492).
8. 1-(5-Phospho-D-ribosyl)-5-amino-4-imidazolecarboxylate <=> 1-(5'-Phosphoribosyl)-5-amino-4-(N-succinocarboxamide)-imidazole. ATP + 1-(5-Phospho-D-ribosyl)-5-amino-4-imidazolecarboxylate + L-Aspartate <=> ADP + Orthophosphate + 1-(5'-Phosphoribosyl)-5-amino-4-(N-succinocarboxamide)-imidazole (R04591, EC 6.3.2.6). Catalysed by phosphoribosylaminoimidazole carboxylase / phosphoribosylaminoimidazole-succinocarboxamide synthase: PAICS.
9. 1-(5'-Phosphoribosyl)-5-amino-4-(N-succinocarboxamide)-imidazole <=> 1-(5'-Phosphoribosyl)-5-amino-4-imidazolecarboxamide. 1-(5'-Phosphoribosyl)-5-amino-4-(N-succinocarboxamide)-imidazole <=> Fumarate + 1-(5'-Phosphoribosyl)-5-amino-4-imidazolecarboxamide (R04559, EC 4.3.2.2). Catalysed by adenylosuccinate lyase: ADSL.
10. 1-(5'-Phosphoribosyl)-5-amino-4-imidazolecarboxamide <=> 1-(5'-Phosphoribosyl)-5-formamido-4-imidazolecarboxamide. Reaction R04560 or R06975. No gene is listed for this step.
11. 1-(5'-Phosphoribosyl)-5-formamido-4-imidazolecarboxamide <=> IMP. Reaction R01127. No gene is listed for this step.

[GPI-anchor biosynthesis, core oligosaccharide (module M00065, partly present)]
1. 1-Phosphatidyl-D-myo-inositol <=> (GlcNAc)1 (Ino-P)1. UDP-N-acetyl-D-glucosamine + 1-Phosphatidyl-D-myo-inositol <=> UDP + G00143 (R05916, EC 2.4.1.198). Catalysed by phosphatidylinositol N-acetylglucosaminyltransferase subunit A: PIGA (109555217); phosphatidylinositol N-acetylglucosaminyltransferase subunit H: PIGH (109565270); phosphatidylinositol N-acetylglucosaminyltransferase subunit C: 109553741, PIGC (109570537); phosphatidylinositol N-acetylglucosaminyltransferase subunit Q: PIGQ (109578653); phosphatidylinositol N-acetylglucosaminyltransferase subunit P: PIGP (109561563); dolichol phosphate-mannose biosynthesis regulatory protein: DPM2 (109566494); phosphatidylinositol N-acetylglucosaminyltransferase subunit Y: PYURF (109560346).
2. (GlcNAc)1 (Ino-P)1 <=> (GlcN)1 (Ino-P)1. G00143 + H2O <=> G00144 + Acetate (R05917, EC 3.5.1.89). Catalysed by N-acetylglucosaminylphosphatidylinositol deacetylase: PIGL (109573401).
3. (GlcN)1 (Ino-P)1 <=> (GlcN)1 (Ino(acyl)-P)1. G00144 + Palmitoyl-CoA <=> G00145 + CoA (R05918, EC 2.3.-.-). Catalysed by glucosaminylphosphatidylinositol acyltransferase: 109558562, PIGW (109573980).
4. (GlcN)1 (Ino(acyl)-P)1 <=> (GlcN)1 (Ino(acyl)-P)1 (Man)1. Dolichyl phosphate D-mannose + G00145 <=> Dolichyl phosphate + G00146 (R05919, EC 2.4.1.-). Catalysed by GPI mannosyltransferase 1 subunit M: PIGM (109578749).
5. (GlcN)1 (Ino(acyl)-P)1 (Man)1 <=> (GlcN)1 (Ino(acyl)-P)1 (Man)2. G00146 + Dolichyl phosphate D-mannose <=> G13128 + Dolichyl phosphate (R12350, EC 2.4.1.-). Catalysed by GPI mannosyltransferase 2: PIGV (109573328).
6. (GlcN)1 (Ino(acyl)-P)1 (Man)2 <=> (GlcN)1 (Ino(acyl)-P)1 (Man)2 (EtN)1 (P)1. G13128 + Phosphatidylethanolamine <=> G00148 + 1,2-Diacyl-sn-glycerol (R12351, EC 2.7.-.-). Catalysed by GPI ethanolamine phosphate transferase 1: PIGN (109577886).
7. (GlcN)1 (Ino(acyl)-P)1 (Man)2 (EtN)1 (P)1 <=> (GlcN)1 (Ino(acyl)-P)1 (Man)3 (EtN)1 (P)1. Reaction R05922. No gene is listed for this step.
8. (GlcN)1 (Ino(acyl)-P)1 (Man)3 (EtN)1 (P)1 <=> (GlcN)1 (Ino(acyl)-P)1 (Man)3 (EtN)2 (P)2. Phosphatidylethanolamine + G00149 <=> 1,2-Diacyl-sn-glycerol + G13044 (R08107, EC 2.7.-.-). Catalysed by GPI ethanolamine phosphate transferase 2/3 subunit F: PIGF (109566048); GPI ethanolamine phosphate transferase 3 subunit O: PIGO (109562994).
9. (GlcN)1 (Ino(acyl)-P)1 (Man)3 (EtN)2 (P)2 <=> (GlcN)1 (Ino(acyl)-P)1 (Man)3 (EtN)3 (P)3. Phosphatidylethanolamine + G13044 <=> 1,2-Diacyl-sn-glycerol + G13152 (R12702, EC 2.7.-.-). Catalysed by GPI ethanolamine phosphate transferase 2/3 subunit F: PIGF; ethanolamine phosphate transferase 2 subunit G: PIGG (109560694).

[De novo pyrimidine biosynthesis, glutamine (+ PRPP) => UMP (module M00051, partly present)]
1. L-Glutamine <=> Carbamoyl phosphate. 2 ATP + L-Glutamine + HCO3- + H2O <=> 2 ADP + Orthophosphate + L-Glutamate + Carbamoyl phosphate (R00575, EC 6.3.5.5). Catalysed by carbamoyl-phosphate synthase / aspartate carbamoyltransferase / dihydroorotase: CAD (109566291).
2. Carbamoyl phosphate <=> N-Carbamoyl-L-aspartate. Carbamoyl phosphate + L-Aspartate <=> Orthophosphate + N-Carbamoyl-L-aspartate (R01397, EC 2.1.3.2). Catalysed by carbamoyl-phosphate synthase / aspartate carbamoyltransferase / dihydroorotase: CAD.
3. N-Carbamoyl-L-aspartate <=> (S)-Dihydroorotate. (S)-Dihydroorotate + H2O <=> N-Carbamoyl-L-aspartate (R01993, EC 3.5.2.3). Catalysed by carbamoyl-phosphate synthase / aspartate carbamoyltransferase / dihydroorotase: CAD.
4. (S)-Dihydroorotate <=> Orotate. (S)-Dihydroorotate + Quinone <=> Orotate + Hydroquinone (R01868, EC 1.3.5.2). Catalysed by dihydroorotate dehydrogenase: DHODH (109572875).
5. Orotate + 5-Phospho-alpha-D-ribose 1-diphosphate <=> Orotidine 5'-phosphate. Orotidine 5'-phosphate + Diphosphate <=> Orotate + 5-Phospho-alpha-D-ribose 1-diphosphate (R01870, EC 2.4.2.10). Catalysed by uridine monophosphate synthetase: UMPS (109555944).
6. Orotidine 5'-phosphate <=> UMP. Orotidine 5'-phosphate <=> UMP + CO2 (R00965, EC 4.1.1.23). Catalysed by uridine monophosphate synthetase: UMPS.

[Malonate semialdehyde pathway, propanoyl-CoA => acetyl-CoA (module M00013, partly present)]
1. Propanoyl-CoA <=> Propenoyl-CoA. Electron-transferring flavoprotein + Propanoyl-CoA <=> Reduced electron-transferring flavoprotein + Propenoyl-CoA (R04432, EC 1.3.8.1). Catalysed by butyryl-CoA dehydrogenase: ACADS. Alternatively: Propanoyl-CoA + Oxygen <=> Propenoyl-CoA + Hydrogen peroxide (R12356, EC 1.3.3.6). Catalysed by acyl-CoA oxidase: ACOX3, ACOX1.
2. Propenoyl-CoA <=> 3-Hydroxypropionyl-CoA. 3-Hydroxypropionyl-CoA <=> Propenoyl-CoA + H2O (R03045, EC 4.2.1.17). Catalysed by enoyl-CoA hydratase: ECHS1; enoyl-CoA hydratase / 3-hydroxyacyl-CoA dehydrogenase / 3,2-trans-enoyl-CoA isomerase: EHHADH; enoyl-CoA hydratase / long-chain 3-hydroxyacyl-CoA dehydrogenase: HADHA.
3. 3-Hydroxypropionyl-CoA <=> 3-Hydroxypropanoate. 3-Hydroxypropanoate + CoA <=> 3-Hydroxypropionyl-CoA + H2O (R03158, EC 3.1.2.4). Catalysed by 3-hydroxyisobutyryl-CoA hydrolase: HIBCH (109565513).
4. 3-Hydroxypropanoate <=> 3-Oxopropanoate. Reaction R01608. No gene is listed for this step.
5. 3-Oxopropanoate <=> Acetyl-CoA. 3-Oxopropanoate + CoA + NAD+ <=> Acetyl-CoA + CO2 + NADH + H+ (R00705, EC 1.2.1.18, 1.2.1.27). Catalysed by malonate-semialdehyde dehydrogenase (acetylating) / methylmalonate-semialdehyde dehydrogenase: ALDH6A1 (109565342). Alternatively: 3-Oxopropanoate + CoA + NADP+ <=> Acetyl-CoA + CO2 + NADPH + H+ (R00706, EC 1.2.1.18). Catalysed by malonate-semialdehyde dehydrogenase (acetylating) / methylmalonate-semialdehyde dehydrogenase: ALDH6A1.

[Heme biosynthesis, bacteria, glutamyl-tRNA => coproporphyrin III => heme (module M00926, partly present)]
1. L-Glutamyl-tRNA(Glu) <=> (S)-4-Amino-5-oxopentanoate. Reaction R04109. No gene is listed for this step.
2. (S)-4-Amino-5-oxopentanoate <=> 5-Aminolevulinate. Reaction R02272. No gene is listed for this step.
3. 5-Aminolevulinate <=> Porphobilinogen. Reaction R00036 (ALAD), as in step 2 of module M00868.
4. Porphobilinogen <=> Hydroxymethylbilane. Reaction R00084 (HMBS), as in step 3 of module M00868.
5. Hydroxymethylbilane <=> Uroporphyrinogen III. Reaction R03165 (UROS), as in step 4 of module M00868.
6. Uroporphyrinogen III <=> Coproporphyrinogen III. Reaction R03197 (UROD), as in step 5 of module M00868.
7. Coproporphyrinogen III <=> Coproporphyrin III. Coproporphyrinogen III + 3 Oxygen <=> Coproporphyrin III + 3 Hydrogen peroxide (R04178, EC 1.3.3.15). Catalysed by protoporphyrinogen/coproporphyrinogen III oxidase: PPOX.
8. Coproporphyrin III <=> Fe-coproporphyrin III. Fe-coproporphyrin III + 2 H+ <=> Coproporphyrin III + Fe2+ (R11329, EC 4.99.1.9). Catalysed by protoporphyrin/coproporphyrin ferrochelatase: FECH.
9. Fe-coproporphyrin III <=> Heme. Reaction R11522. No gene is listed for this step.

[NAD biosynthesis, aspartate => quinolinate => NAD (module M00115, partly present)]
1. L-Aspartate <=> Iminoaspartate. L-Aspartate + NAD+ <=> Iminoaspartate + NADH + H+ (R07410, EC 1.4.1.21). Catalysed by aspartate dehydrogenase: 109571906. Alternatively: L-Aspartate + NADP+ <=> Iminoaspartate + NADPH + H+ (R07407, EC 1.4.1.21). Catalysed by aspartate dehydrogenase: 109571906.
2. Iminoaspartate <=> Quinolinate. Reaction R04292. No gene is listed for this step.
3. Quinolinate <=> Nicotinate D-ribonucleotide. Reaction R03348 (QPRT), as in step 7 of module M00912.
4. Nicotinate D-ribonucleotide <=> Deamino-NAD+. Reaction R03005 (NMNAT1, NMNAT2), as in step 8 of module M00912.
5. Deamino-NAD+ <=> NAD+. Reaction R00257 (NADSYN1), as in step 9 of module M00912.

[Purine degradation, xanthine => urea (module M00546, partly present)]
1. Xanthine <=> Urate. Reaction R02103 (XDH), as in step 7 of module M00958. Alternatively: Reaction R02107 (XDH), as in step 7 of module M00958.
2. Urate <=> 5-Hydroxyisourate. Urate + Oxygen + H2O <=> 5-Hydroxyisourate + Hydrogen peroxide (R02106, EC 1.7.3.3). Catalysed by urate oxidase: 109556136.
3. 5-Hydroxyisourate <=> 5-Hydroxy-2-oxo-4-ureido-2,5-dihydro-1H-imidazole-5-carboxylate. 5-Hydroxyisourate + H2O <=> 5-Hydroxy-2-oxo-4-ureido-2,5-dihydro-1H-imidazole-5-carboxylate (R06601, EC 3.5.2.17). Catalysed by 5-hydroxyisourate hydrolase: 109572889.
4. 5-Hydroxy-2-oxo-4-ureido-2,5-dihydro-1H-imidazole-5-carboxylate <=> (S)-Allantoin. Reaction R06604. No gene is listed for this step.
5. (S)-Allantoin <=> Allantoate. Reaction R02425. No gene is listed for this step.
6. Allantoate <=> Urea. Allantoate + H2O <=> (S)-Ureidoglycolate + Urea (R02422, EC 3.5.3.4). Catalysed by allantoicase: ALLC (109562739).

[CMP-Neu5Ac/Neu5Gc biosynthesis, animals, UDP-GlcNAc => CMP-Neu5Ac => CMP-Neu5Gc (module M00955, partly present)]
1. UDP-N-acetyl-alpha-D-glucosamine <=> N-Acetyl-D-mannosamine. UDP-N-acetyl-alpha-D-glucosamine + H2O <=> N-Acetyl-D-mannosamine + UDP (R00414, EC 3.2.1.183). Catalysed by bifunctional UDP-N-acetylglucosamine 2-epimerase / N-acetylmannosamine kinase: GNE (109563033).
2. N-Acetyl-D-mannosamine <=> N-Acetyl-D-mannosamine 6-phosphate. ATP + N-Acetyl-D-mannosamine <=> ADP + N-Acetyl-D-mannosamine 6-phosphate (R02705, EC 2.7.1.60). Catalysed by bifunctional UDP-N-acetylglucosamine 2-epimerase / N-acetylmannosamine kinase: GNE.
3. N-Acetyl-D-mannosamine 6-phosphate <=> N-Acetylneuraminate 9-phosphate. N-Acetylneuraminate 9-phosphate + Orthophosphate <=> N-Acetyl-D-mannosamine 6-phosphate + Phosphoenolpyruvate + H2O (R04435, EC 2.5.1.56, 2.5.1.57). Catalysed by sialic acid synthase: NANS (109563072).
4. N-Acetylneuraminate 9-phosphate <=> N-Acetylneuraminate. Reaction R01805. No gene is listed for this step.
5. N-Acetylneuraminate <=> CMP-N-acetylneuraminate. CTP + N-Acetylneuraminate <=> Diphosphate + CMP-N-acetylneuraminate (R01117, EC 2.7.7.43). Catalysed by N-acylneuraminate/3-deoxy-D-glycero-D-galacto-nononate cytidylyltransferase: CMAS (109558556).
6. CMP-N-acetylneuraminate <=> CMP-N-glycoloylneuraminate. CMP-N-acetylneuraminate + 2 Ferrocytochrome b5 + Oxygen + 2 H+ <=> CMP-N-glycoloylneuraminate + 2 Ferricytochrome b5 + H2O (R01115, EC 1.14.18.2). Catalysed by CMP-N-acetylneuraminate monooxygenase: 109577194.

[N-glycan precursor trimming (module M00073, partly present)]
1. (Glc)3 (GlcNAc)2 (Man)9 (Asn)1 <=> (Glc)2 (GlcNAc)2 (Man)9 (Asn)1. H2O + G00009 <=> beta-D-Glucose + G00171 (R05979, EC 3.2.1.106). Catalysed by mannosyl-oligosaccharide glucosidase: MOGS (109565909).
2. (Glc)2 (GlcNAc)2 (Man)9 (Asn)1 <=> (Glc)1 (GlcNAc)2 (Man)9 (Asn)1. H2O + G00171 <=> D-Glucose + G00010 (R05980, EC 3.2.1.207). Catalysed by mannosyl-oligosaccharide alpha-1,3-glucosidase: GANAB (109554357).
3. (Glc)1 (GlcNAc)2 (Man)9 (Asn)1 <=> (GlcNAc)2 (Man)9 (Asn)1. H2O + G00010 <=> D-Glucose + G00011 (R05981, EC 3.2.1.207). Catalysed by mannosyl-oligosaccharide alpha-1,3-glucosidase: GANAB.
4. (GlcNAc)2 (Man)9 (Asn)1 <=> (GlcNAc)2 (Man)8 (Asn)1. Reaction R06722. No gene is listed for this step.
5. (GlcNAc)2 (Man)8 (Asn)1 <=> (GlcNAc)2 (Man)5 (Asn)1. G10694 + 3 H2O <=> G00012 + 3 D-Mannose (R12479, EC 3.2.1.113). Catalysed by mannosyl-oligosaccharide alpha-1,2-mannosidase: 109555865, MAN1A1 (109563775), 109563776, MAN1C1 (109576096).

[beta-Oxidation, peroxisome, VLCFA (module M00861, partly present)]
1. (6Z,9Z,12Z,15Z,18Z,21Z)-Tetracosahexaenoyl-CoA => (2E,6Z,9Z,12Z,15Z,18Z,21Z)-Tetracosaheptaenoyl-CoA. (6Z,9Z,12Z,15Z,18Z,21Z)-Tetracosahexaenoyl-CoA + Oxygen <=> (2E,6Z,9Z,12Z,15Z,18Z,21Z)-Tetracosaheptaenoyl-CoA + Hydrogen peroxide (R07934, EC 1.3.3.6). Catalysed by acyl-CoA oxidase: ACOX3, ACOX1.
2. (2E,6Z,9Z,12Z,15Z,18Z,21Z)-Tetracosaheptaenoyl-CoA => (3R,6Z,9Z,12Z,15Z,18Z,21Z)-3-Hydroxytetracosahexaenoyl-CoA. Reaction R07935. No gene is listed for this step.
3. (3R,6Z,9Z,12Z,15Z,18Z,21Z)-3-Hydroxytetracosahexaenoyl-CoA => (6Z,9Z,12Z,15Z,18Z,21Z)-3-Oxotetracosahexaenoyl-CoA. Reaction R07936. No gene is listed for this step.
4. (6Z,9Z,12Z,15Z,18Z,21Z)-3-Oxotetracosahexaenoyl-CoA => (4Z,7Z,10Z,13Z,16Z,19Z)-Docosahexaenoyl-CoA. (4Z,7Z,10Z,13Z,16Z,19Z)-Docosahexaenoyl-CoA + Acetyl-CoA <=> CoA + (6Z,9Z,12Z,15Z,18Z,21Z)-3-Oxotetracosahexaenoyl-CoA (R07937, EC 2.3.1.16, 2.3.1.176). Catalysed by acetyl-CoA acyltransferase 1: ACAA1; sterol carrier protein 2: SCP2.
5. New starting compound: (6Z,9Z,12Z,15Z,18Z)-Tetracosapentaenoyl-CoA => (2E,6Z,9Z,12Z,15Z,18Z)-Tetracosahexaenoyl-CoA. (6Z,9Z,12Z,15Z,18Z)-Tetracosapentaenoyl-CoA + Oxygen <=> (2E,6Z,9Z,12Z,15Z,18Z)-Tetracosahexaenoyl-CoA + Hydrogen peroxide (R07950, EC 1.3.3.6). Catalysed by acyl-CoA oxidase: ACOX3, ACOX1.
6. (2E,6Z,9Z,12Z,15Z,18Z)-Tetracosahexaenoyl-CoA => (3R,6Z,9Z,12Z,15Z,18Z)-3-Hydroxytetracosapentaenoyl-CoA. Reaction R07951. No gene is listed for this step.
7. (3R,6Z,9Z,12Z,15Z,18Z)-3-Hydroxytetracosapentaenoyl-CoA => (6Z,9Z,12Z,15Z,18Z)-3-Oxotetracosapentaenoyl-CoA. Reaction R07952. No gene is listed for this step.
8. (6Z,9Z,12Z,15Z,18Z)-3-Oxotetracosapentaenoyl-CoA => (4Z,7Z,10Z,13Z,16Z)-Docosapentaenoyl-CoA. (4Z,7Z,10Z,13Z,16Z)-Docosapentaenoyl-CoA + Acetyl-CoA <=> CoA + (6Z,9Z,12Z,15Z,18Z)-3-Oxotetracosapentaenoyl-CoA (R07953, EC 2.3.1.16, 2.3.1.176). Catalysed by acetyl-CoA acyltransferase 1: ACAA1; sterol carrier protein 2: SCP2.

[Lipoic acid biosynthesis, plants and bacteria, octanoyl-ACP => dihydrolipoyl-E2/H (module M00881, partly present)]
1. Octanoyl-[acp] <=> [Lipoyl-carrier protein E2]-N6-octanoyl-L-lysine. Octanoyl-[acp] + Lipoyl-carrier protein E2 <=> [Lipoyl-carrier protein E2]-N6-octanoyl-L-lysine + Acyl-carrier protein (R12427, EC 2.3.1.181). Catalysed by lipoyltransferase 1: LIPT1.
2. [Lipoyl-carrier protein E2]-N6-octanoyl-L-lysine <=> Enzyme N6-(dihydrolipoyl)lysine. [Lipoyl-carrier protein E2]-N6-octanoyl-L-lysine + [Fe-S] cluster scaffold protein carrying a [4Fe-4S]2+ cluster + 2 S-Adenosyl-L-methionine + 2 Reduced [2Fe-2S] ferredoxin + 8 H+ <=> Enzyme N6-(dihydrolipoyl)lysine + [Fe-S] cluster scaffold protein + 2 Hydrogen sulfide + 4 Fe2+ + 2 L-Methionine + 2 5'-Deoxyadenosine + 2 Oxidized [2Fe-2S] ferredoxin (R12423, EC 2.8.1.8). Catalysed by lipoyl synthase: LIAS.
3. From the substrate of step 1: Octanoyl-[acp] <=> [Glycine cleavage system H]-N6-octanoyl-L-lysine. Reaction R12428 (LIPT2), as in step 1 of module M00883.
4. [Glycine cleavage system H]-N6-octanoyl-L-lysine <=> Dihydrolipoylprotein. Reaction R12424 (LIAS), as in step 2 of module M00883.

[Melatonin biosynthesis, animals, tryptophan => serotonin => melatonin (module M00037, partly present)]
1. L-Tryptophan <=> 5-Hydroxy-L-tryptophan. Tetrahydrobiopterin + L-Tryptophan + Oxygen <=> 5-Hydroxy-L-tryptophan + Dihydrobiopterin + H2O (R01814, EC 1.14.16.4). Catalysed by tryptophan 5-monooxygenase: TPH2 (109558652), TPH1 (109569943).
2. 5-Hydroxy-L-tryptophan <=> Serotonin. 5-Hydroxy-L-tryptophan <=> Serotonin + CO2 (R02701, EC 4.1.1.28). Catalysed by aromatic-L-amino-acid/L-tryptophan decarboxylase: DDC.
3. Serotonin <=> N-Acetylserotonin. Acetyl-CoA + Serotonin <=> CoA + N-Acetylserotonin (R02911, EC 2.3.1.87). Catalysed by arylalkylamine N-acetyltransferase: 109573499, 109573505.
4. N-Acetylserotonin <=> Melatonin. Reaction R03130. No gene is listed for this step.

[Proline metabolism (module M00972, partly present)]
1. L-Ornithine <=> L-Glutamate 5-semialdehyde. L-Ornithine + 2-Oxoglutarate <=> L-Glutamate 5-semialdehyde + L-Glutamate (R00667, EC 2.6.1.13). Catalysed by ornithine--oxo-acid transaminase: OAT (109553094).
2. L-Glutamate 5-semialdehyde <=> (S)-1-Pyrroline-5-carboxylate. L-Glutamate 5-semialdehyde <=> (S)-1-Pyrroline-5-carboxylate + H2O (R03314). Non-enzymatic.
3. (S)-1-Pyrroline-5-carboxylate <=> L-Proline. L-Proline + NAD+ <=> (S)-1-Pyrroline-5-carboxylate + NADH + H+ (R01248, EC 1.5.1.2). Catalysed by pyrroline-5-carboxylate reductase: PYCR3, PYCR2, PYCR1. Alternatively: Reaction R01251 (PYCR3, PYCR2, PYCR1), as in step 4 of module M00015.
4. L-Proline <=> (S)-1-Pyrroline-5-carboxylate. Reaction R01253. No gene is listed for this step.

[C21-Steroid hormone biosynthesis, progesterone => corticosterone/aldosterone (module M00108, partly present)]
1. Progesterone <=> 11-Deoxycorticosterone. Progesterone + [Reduced NADPH---hemoprotein reductase] + Oxygen <=> 11-Deoxycorticosterone + [Oxidized NADPH---hemoprotein reductase] + H2O (R02213, EC 1.14.14.16). Catalysed by steroid 21-monooxygenase: CYP21A2.
2. 11-Deoxycorticosterone <=> Corticosterone. 11-Deoxycorticosterone + 2 Reduced ferredoxin + Oxygen + 2 H+ <=> Corticosterone + 2 Oxidized ferredoxin + H2O (R03851, EC 1.14.15.4). Catalysed by steroid 11beta-monooxygenase: 109568177, 109568372, 109568377.
3. Corticosterone <=> 18-Hydroxycorticosterone. Reaction R03262. No gene is listed for this step.
4. 18-Hydroxycorticosterone <=> Aldosterone. Reaction R03263. No gene is listed for this step.

[Phosphatidylethanolamine (PE) biosynthesis, PA => PS => PE (module M00093, partly present)]
1. Phosphatidate <=> CDP-diacylglycerol. CTP + Phosphatidate <=> Diphosphate + CDP-diacylglycerol (R01799, EC 2.7.7.41). Catalysed by phosphatidate cytidylyltransferase: CDS1 (109560072), CDS2 (109568120).
2. CDP-diacylglycerol <=> Phosphatidylserine. Reaction R01800. No gene is listed for this step.
3. Phosphatidylserine <=> Phosphatidylethanolamine. Phosphatidylserine <=> Phosphatidylethanolamine + CO2 (R02055, EC 4.1.1.65). Catalysed by phosphatidylserine decarboxylase: PISD (109571335).

[Further reactions]
* Obtusifoliol <=> 4alpha-Methyl-5alpha-ergosta-8,14,24(28)-trien-3beta-ol. Obtusifoliol + 3 [Reduced NADPH---hemoprotein reductase] + 3 Oxygen <=> 4alpha-Methyl-5alpha-ergosta-8,14,24(28)-trien-3beta-ol + Formate + 3 [Oxidized NADPH---hemoprotein reductase] + 4 H2O (R05731, EC 1.14.14.154). Catalysed by sterol 14alpha-demethylase: CYP51A1.
* 4alpha-Methyl-5alpha-ergosta-8,14,24(28)-trien-3beta-ol <=> 4alpha-Methylfecosterol. 4alpha-Methyl-5alpha-ergosta-8,14,24(28)-trien-3beta-ol + NADPH + H+ <=> 4alpha-Methylfecosterol + NADP+ (R07483, EC 1.3.1.70). Catalysed by Delta14-sterol reductase: TM7SF2.
* 4alpha-Methylfecosterol <=> 24-Methylenelophenol (R07484, EC 5.3.3.5). Catalysed by cholestenol Delta-isomerase: EBP.
* Delta7-Avenasterol <=> 5-Dehydroavenasterol. Delta7-Avenasterol + 2 Ferrocytochrome b5 + Oxygen + 2 H+ <=> 5-Dehydroavenasterol + 2 Ferricytochrome b5 + 2 H2O (R07486, EC 1.14.19.20). Catalysed by Delta7-sterol 5-desaturase: SC5D.
* 5-Dehydroavenasterol <=> Isofucosterol (R07487, EC 1.3.1.21). Catalysed by 7-dehydrocholesterol reductase: DHCR7.
* Isofucosterol <=> beta-Sitosterol. Isofucosterol + NADPH + H+ <=> beta-Sitosterol + NADP+ (R07488, EC 1.3.1.-). Catalysed by Delta24-sterol reductase: DHCR24.
* Episterol <=> 5-Dehydroepisterol. Episterol + 2 Ferrocytochrome b5 + Oxygen + 2 H+ <=> 5-Dehydroepisterol + 2 Ferricytochrome b5 + 2 H2O (R07491, EC 1.14.19.20). Catalysed by Delta7-sterol 5-desaturase: SC5D.
* 5-Dehydroepisterol <=> 24-Methylenecholesterol (R07492, EC 1.3.1.21). Catalysed by 7-dehydrocholesterol reductase: DHCR7.
* 24-Methylenecholesterol <=> Campesterol. 24-Methylenecholesterol + NADPH + H+ <=> Campesterol + NADP+ (R07493, EC 1.3.1.-). Catalysed by Delta24-sterol reductase: DHCR24.
* (3S)-Citramalyl-CoA <=> Acetyl-CoA + Pyruvate (R00237, EC 4.1.3.25). Catalysed by (S)-citramalyl-CoA lyase: CLYBL (109566932).
* OPC8-CoA <=> trans-2-Enoyl-OPC8-CoA. OPC8-CoA + FAD <=> trans-2-Enoyl-OPC8-CoA + FADH2 (R07888, EC 1.3.3.6). Catalysed by acyl-CoA oxidase: ACOX3, ACOX1.
* 3-Oxo-OPC8-CoA <=> OPC6-CoA. OPC6-CoA + Acetyl-CoA <=> CoA + 3-Oxo-OPC8-CoA (R07891, EC 2.3.1.16). Catalysed by acetyl-CoA acyltransferase 1: ACAA1.
* OPC6-CoA <=> trans-2-Enoyl-OPC6-CoA. OPC6-CoA + FAD <=> trans-2-Enoyl-OPC6-CoA + FADH2 (R07892, EC 1.3.3.6). Catalysed by acyl-CoA oxidase: ACOX3, ACOX1.
* 3-Oxo-OPC6-CoA <=> OPC4-CoA. OPC4-CoA + Acetyl-CoA <=> CoA + 3-Oxo-OPC6-CoA (R07895, EC 2.3.1.16). Catalysed by acetyl-CoA acyltransferase 1: ACAA1.
* OPC4-CoA <=> trans-2-Enoyl-OPC4-CoA. OPC4-CoA + FAD <=> trans-2-Enoyl-OPC4-CoA + FADH2 (R07896, EC 1.3.3.6). Catalysed by acyl-CoA oxidase: ACOX3, ACOX1.
* 3-Oxo-OPC4-CoA <=> (+)-7-Isojasmonic acid CoA. (+)-7-Isojasmonic acid CoA + Acetyl-CoA <=> CoA + 3-Oxo-OPC4-CoA (R07899, EC 2.3.1.16). Catalysed by acetyl-CoA acyltransferase 1: ACAA1.
* Pyruvate <=> Oxaloacetate. ATP + Pyruvate + HCO3- <=> ADP + Orthophosphate + Oxaloacetate (R00344, EC 6.4.1.1). Catalysed by pyruvate carboxylase: PC (109554363).
* Citrate <=> Acetyl-CoA. ATP + Citrate + CoA <=> ADP + Orthophosphate + Acetyl-CoA + Oxaloacetate (R00352, EC 2.3.3.8). Catalysed by ATP citrate (pro-S)-lyase: ACLY (109573634).
* (2S)-Ethylmalonyl-CoA <=> (2R)-Ethylmalonyl-CoA (R09979, EC 5.1.99.1). Catalysed by methylmalonyl-CoA/ethylmalonyl-CoA epimerase: MCEE.
* 2-Oxoglutarate <=> L-Glutamate. L-Glutamate + NADP+ + H2O <=> 2-Oxoglutarate + Ammonia + NADPH + H+ (R00248, EC 1.4.1.3). Catalysed by glutamate dehydrogenase (NAD(P)+): GLUD1 (109553786).
* D-Erythrose 4-phosphate + Glycerone phosphate <=> Sedoheptulose 1,7-bisphosphate. Sedoheptulose 1,7-bisphosphate <=> Glycerone phosphate + D-Erythrose 4-phosphate (R01829, EC 4.1.2.13). Catalysed by fructose-bisphosphate aldolase, class I: ALDOB, ALDOC, ALDOA.
* 3-Methyl-2-oxobutanoic acid <=> L-Valine. L-Valine + 2-Oxoglutarate <=> 3-Methyl-2-oxobutanoic acid + L-Glutamate (R01214, EC 2.6.1.42). Catalysed by branched-chain amino acid aminotransferase: BCAT1, BCAT2.
* (S)-3-Methyl-2-oxopentanoic acid <=> L-Isoleucine. L-Isoleucine + 2-Oxoglutarate <=> (S)-3-Methyl-2-oxopentanoic acid + L-Glutamate (R02199, EC 2.6.1.42). Catalysed by branched-chain amino acid aminotransferase: BCAT1, BCAT2.
* D-Glycerate <=> 2-Phospho-D-glycerate. D-Glycerate + ATP <=> 2-Phospho-D-glycerate + ADP (R08572, EC 2.7.1.165). Catalysed by glycerate 2-kinase: GLYCTK (109576406).
* Malonyl-[acp] methyl ester <=> 3-Ketoglutaryl-[acp] methyl ester. Malonyl-[acp] methyl ester + Malonyl-[acyl-carrier protein] <=> 3-Ketoglutaryl-[acp] methyl ester + CO2 + Acyl-carrier protein (R10115, EC 2.3.1.179). Catalysed by 3-oxoacyl-[acyl-carrier-protein] synthase II: OXSM.
* Glutaryl-[acp] methyl ester <=> 3-Ketopimeloyl-[acp] methyl ester. Glutaryl-[acp] methyl ester + Malonyl-[acyl-carrier protein] <=> 3-Ketopimeloyl-[acp] methyl ester + CO2 + Acyl-carrier protein (R10119, EC 2.3.1.179). Catalysed by 3-oxoacyl-[acyl-carrier-protein] synthase II: OXSM.
* Dodecanoyl-[acyl-carrier protein] <=> Dodecanoic acid. Dodecanoyl-[acyl-carrier protein] + H2O <=> Acyl-carrier protein + Dodecanoic acid (R04014, EC 3.1.2.21). Catalysed by medium-chain acyl-[acyl-carrier-protein] hydrolase: OLAH (109567605).
* Uridine <=> alpha-D-Ribose 1-phosphate. Uridine + Orthophosphate <=> Uracil + alpha-D-Ribose 1-phosphate (R01876, EC 2.4.2.3). Catalysed by uridine phosphorylase: UPP1 (109558190), UPP2 (109567459).
* Riboflavin <=> FMN. ATP + Riboflavin <=> ADP + FMN (R00549, EC 2.7.1.26). Catalysed by riboflavin kinase: RFK (109562498).
* FMN <=> FAD. ATP + FMN <=> Diphosphate + FAD (R00161, EC 2.7.7.2). Catalysed by FAD synthetase: FLAD1 (109553876).
* 5-Methoxy-2-methyl-3-(all-trans-polyprenyl)benzene-1,4-diol <=> 3-Demethylubiquinol. 5-Methoxy-2-methyl-3-(all-trans-polyprenyl)benzene-1,4-diol + Reduced acceptor + Oxygen <=> 3-Demethylubiquinol + Acceptor + H2O (R12067, EC 1.14.99.60). Catalysed by 3-demethoxyubiquinol 3-hydroxylase: COQ7.
* L-Cystathionine <=> L-Homocysteine. L-Cystathionine + H2O <=> L-Homocysteine + Ammonia + Pyruvate (R01286, EC 4.4.1.13). Catalysed by kynurenine---oxoglutarate transaminase / cysteine-S-conjugate beta-lyase / glutamine---phenylpyruvate transaminase: KYAT3 (109556093), 109563538, KYAT1 (109566527).
